One subsystem of KBase model GCF_000212695.1, a genome-scale metabolic model of Cellulomonas fimi ATCC 484: 13 reactions and 8 genes.
The model file names no subsystems; reactions are grouped by the subsystem or pathway that their identifiers have in BiGG, VMH, KEGG or MetaCyc, so a group may be only a fragment of its pathway.

- L-Glutamine + Chorismate <-> L-Glutamate + ADC in the cytosol. chorismate:L-glutamine aminotransferase (EC 2.6.1.85), encoded by CELF_RS00145 or CELF_RS00145 or CELF_RS10335.
- ATP + L-Glutamate + Dihydropteroate -> ADP + Phosphate + H+ + Dihydrofolate in the cytosol. 7,8-dihydropteroate:L-glutamate ligase (ADP-forming) (EC 6.3.2.12, 6.3.2.17), encoded by CELF_RS07470.
- ATP + L-Glutamate + Tetrahydrofolate -> ADP + Phosphate + H+ + THF-L-glutamate in the cytosol. Tetrahydrofolate:L-glutamate gamma-ligase (ADP-forming) (EC 6.3.2.17), encoded by CELF_RS07470.
- ADC -> Pyruvate + H+ + ABEE in the cytosol. 4-amino-4-deoxychorismate pyruvate-lyase (EC 4.1.3.38), encoded by CELF_RS10330.
- ABEE + 2-Amino-4-hydroxy-6-hydroxymethyl-7-8-dihydropteridinediphosphate -> PPi + H+ + Dihydropteroate in the cytosol. 2-amino-4-hydroxy-6-hydroxymethyl-7,8-dihydropteridine-diphosphate:4-aminobenzoate 2-amino-4-hydroxydihydropteridine-6-methenyltransferase (EC 2.5.1.15), encoded by CELF_RS02795.
- ABEE + 6-hydroxymethyl dihydropterin <-> H2O + Dihydropteroate in the cytosol. 2-amino-4-hydroxy-6-hydroxymethyl-7,8-dihydropteridine:4-aminobenzoate 2-amino-4-hydroxydihydropteridine-6-methenyltransferase (EC 2.5.1.15), encoded by CELF_RS02795.
- H2O + GTP -> Formamidopyrimidine nucleoside triphosphate in the cytosol. GTP 8,9-hydrolase (EC 3.5.4.16), encoded by CELF_RS02790.
- H2O + Formamidopyrimidine nucleoside triphosphate <-> Formate + H+ + 2,5-Diaminopyrimidine nucleoside triphosphate in the cytosol. formamidopyrimidine nucleoside triphosphate amidohydrolase (EC 3.5.4.16), encoded by CELF_RS02790.
- 2,5-Diaminopyrimidine nucleoside triphosphate <-> 2,5-Diamino-6-(5'-triphosphoryl-3',4'-trihydroxy-2'-oxopentyl)- amino-4-oxopyrimidine in the cytosol. 2,5-Diaminopyrimidine nucleoside triphosphate mutase (EC 3.5.4.16), encoded by CELF_RS02790.
- 2,5-Diamino-6-(5'-triphosphoryl-3',4'-trihydroxy-2'-oxopentyl)- amino-4-oxopyrimidine -> H2O + 7,8-Dihydroneopterin 3'-triphosphate in the cytosol. 2-Amino-4-hydroxy-6-(erythro-1,2,3-trihydroxypropyl) dihydropteridine triphosphate hydrolase (EC 3.5.4.16), encoded by CELF_RS02790.
- 3 H2O + 7,8-Dihydroneopterin 3'-triphosphate -> 3 Phosphate + 3 H+ + Dihydroneopterin in the cytosol. 2-Amino-4-hydroxy-6-(erythro-1,2,3-trihydroxypropyl) dihydropteridine triphosphate phosphohydrolase (alkaline optimum) (EC 3.1.3.1), encoded by CELF_RS12870.
- Dihydroneopterin <-> Glycolaldehyde + 6-hydroxymethyl dihydropterin in the cytosol. 2-amino-4-hydroxy-6-(D-erythro-1,2,3-trihydroxypropyl)-7,8-dihydropteridine glycolaldehyde-lyase (EC 4.1.2.25), encoded by CELF_RS02800.
- ATP + 6-hydroxymethyl dihydropterin <-> AMP + H+ + 2-Amino-4-hydroxy-6-hydroxymethyl-7-8-dihydropteridinediphosphate in the cytosol. ATP:2-amino-4-hydroxy-6-hydroxymethyl-7,8-dihydropteridine 6'-pyrophosphotransferase (EC 2.7.6.3), encoded by CELF_RS02800.

Subsystem: Folate biosynthesis